De Novo Triacylglycerol Biosynthesis TG(16:1(9Z)/22:0/20:1(11Z)) (SMP0021265, PW022140)

Organism: Homo sapiens
Category: Metabolite Pathway / Metabolic

Summary:
A triglyceride (TG, triacylglycerol, TAG, or triacylglyceride) is an ester derived from glycerol and three fatty acids. Triglycerides are the main constituents of body fat in humans and other animals, as well as vegetable fat. They are also present in the blood to enable the bidirectional transference of adipose fat and blood glucose from the liver, and are a major component of human skin oils. (Wikipedia) De novo biosynthesis of triglycerides is also known as the phosphatidic acid pathway, and it is mainly associated with the liver and adipose tissue. All membrane-localized enzymes are coloured dark green in the image. First, dihydroxyacetone phosphate (or glycerone phosphate) from glycolysis is used by the cytosolic enzyme glycerol-3-phosphate dehydrogenase [NAD(+)] to synthesize sn-glycerol 3-phosphate. Second, the mitochondrial outer membrane enzyme glycerol-3-phosphate acyltransferase esterifies an acyl-group to the sn-1 position of sn-glycerol 3-phosphate to form 1-acyl-sn-glycerol 3-phosphate (lysophosphatidic acid or LPA). The next three steps are localized to the endoplasmic reticulum membrane. The enzyme 1-acyl-sn-glycerol-3-phosphate acyltransferase converts LPA into phosphatidic acid (1,2-diacyl-sn-glycerol 3-phosphate) by esterifying an acyl-group to the sn-2 position of the glycerol backbone. Next, magnesium-dependent phosphatidate phosphatase catalyzes the conversion of phosphatidic acid into diacylglycerol. Last, the enzyme diacylglycerol O-acyltransferase synthesizes triacylglycerol from diacylglycerol and a fatty acyl-CoA.

Reactions:
1. NADH + Dihydroxyacetone phosphate + Hydrogen Ion => NAD + Glycerol 3-phosphate; enzyme: Glycerol-3-phosphate dehydrogenase [NAD(+)], cytoplasmic (GPD1)
2. Palmitoleyl-CoA + Glycerol 3-phosphate => Coenzyme A + LPA(16:1(9Z)/0:0); enzyme: Glycerol-3-phosphate acyltransferase 1, mitochondrial (GPAM)
3. LPA(16:1(9Z)/0:0) + Docosanoyl-CoA => Coenzyme A + PA(16:1(9Z)/22:0); enzyme: 1-acyl-sn-glycerol-3-phosphate acyltransferase alpha (AGPAT1)
4. Water + PA(16:1(9Z)/22:0) => DG(16:1(9Z)/22:0/0:0) + Phosphate; enzyme: Phosphatidate phosphatase LPIN1 (LPIN1)
5. Gondoyl-CoA + DG(16:1(9Z)/22:0/0:0) => TG(16:1(9Z)/22:0/20:1(11Z)) + Coenzyme A; enzyme: Diacylglycerol O-acyltransferase 1 (DGAT1)

Linked pathways:
Glycolysis via Dihydroxyacetone phosphate

Proteins:
Glycerol-3-phosphate acyltransferase 1, mitochondrial (GPAM, Q9HCL2); Glycerol-3-phosphate dehydrogenase [NAD(+)], cytoplasmic (GPD1, P21695); 1-acyl-sn-glycerol-3-phosphate acyltransferase alpha (AGPAT1, Q99943); Diacylglycerol O-acyltransferase 1 (DGAT1, O75907); Phosphatidate phosphatase LPIN1 (LPIN1, Q14693)

Metabolites:
Coenzyme A; DG(16:1(9Z)/22:0/0:0); Dihydroxyacetone phosphate; Docosanoyl-CoA; Glycerol 3-phosphate; Gondoyl-CoA; Hydrogen Ion; LPA(16:1(9Z)/0:0); NAD; NADH; PA(16:1(9Z)/22:0); Palmitoleyl-CoA; Phosphate; TG(16:1(9Z)/22:0/20:1(11Z)); Water

References:
PMID 18238778, PMID 21873652, PMID 16214399, PMID 8944226, PMID 24549054, PMID 7772607, PMID 14702039, PMID 17974005